165186.0 (lanl/friendlyNets): Pyrimidine metabolism
Organism: uncultured Ruminococcus sp.
65 reactions and 66 genes.
The model file names no subsystems; reactions are grouped by the subsystem or pathway that their identifiers have in BiGG, VMH, KEGG or MetaCyc, so a group may be only a fragment of its pathway.

1. ATP:CMP phosphotransferase (rxn00364_c0), EC 2.7.4.14, 2.7.4.25
   ATP + CMP + H+ ⇌ ADP + CDP  (cytosol)
   Genes: SCI85342.1 or SCI28011.1 or SCI67219.1 or SCI31943.1 or SCI84395.1 or SCI75864.1

2. 2'-Deoxycytidine diphosphate:oxidized-thioredoxin 2'-oxidoreductase (rxn06076_c0), EC 1.17.4.1
   CDP + trdrd → H2O + dCDP + trdox  (cytosol)
   Genes: SCI40928.1 or SCI40903.1

3. ATP:dCMP phosphotransferase (rxn01219_c0), EC 2.7.4.14, 2.7.4.25
   dCMP + ATP + H+ ⇌ dCDP + ADP  (cytosol)
   Genes: SCI85342.1 or SCI28011.1 or SCI67219.1 or SCI31943.1 or SCI84395.1 or SCI75864.1

4. dCTP:cytidine 5'-phosphotransferase (rxn01705_c0), EC 2.7.1.48
   dCTP + Cytidine ⇌ CMP + H+ + dCDP  (cytosol)
   Genes: SCI10469.1 or SCI81241.1 or SCI95557.1

5. dCTP:uridine 5'-phosphotransferase (rxn01674_c0), EC 2.7.1.48
   Uridine + dCTP ⇌ H+ + UMP + dCDP  (cytosol)
   Genes: SCI10469.1 or SCI81241.1 or SCI95557.1

6. dATP:uridine 5'-phosphotransferase (rxn01129_c0), EC 2.7.1.48
   dATP + Uridine ⇌ dADP + H+ + UMP  (cytosol)
   Genes: SCI10469.1 or SCI81241.1 or SCI95557.1

7. Uridine 5'-monophosphate phosphohydrolase (rxn00708_c0), EC 3.1.3.5
   H2O + UMP → Phosphate + Uridine  (cytosol)
   Genes: SCI73040.1 or SCJ30677.1 or SCI88121.1 or SCI64409.1

8. dTTP:uridine 5'-phosphotransferase (rxn01516_c0), EC 2.7.1.48
   Uridine + TTP → H+ + UMP + dTDP  (cytosol)
   Genes: SCI10469.1 or SCI81241.1 or SCI95557.1

9. dGTP:uridine 5'-phosphotransferase (rxn01370_c0), EC 2.7.1.48
   dGTP + Uridine ⇌ H+ + UMP + dGDP  (cytosol)
   Genes: SCI10469.1 or SCI81241.1 or SCI95557.1

10. ATP:UMP phosphotransferase (rxn00119_c0), EC 2.7.4.14, 2.7.4.22, 2.7.4.4
   ATP + H+ + UMP ⇌ ADP + UDP  (cytosol)
   Genes: SCI72896.1 or SCI67009.1

11. dUTP:uridine 5'-phosphotransferase (rxn01679_c0), EC 2.7.1.48
   Uridine + dUTP ⇌ H+ + UMP + dUDP  (cytosol)
   Genes: SCI10469.1 or SCI81241.1 or SCI95557.1

12. ITP:uridine 5'-phosphotransferase (rxn00715_c0), EC 2.7.1.48
   ITP + Uridine ⇌ H+ + IDP + UMP  (cytosol)
   Genes: SCI95557.1

13. ITP:cytidine 5'-phosphotransferase (rxn00707_c0), EC 2.7.1.48
   ITP + Cytidine ⇌ IDP + CMP + H+  (cytosol)
   Genes: SCI95557.1

14. dUTP:cytidine 5'-phosphotransferase (rxn01706_c0), EC 2.7.1.48
   dUTP + Cytidine ⇌ dUDP + CMP + H+  (cytosol)
   Genes: SCI10469.1 or SCI81241.1 or SCI95557.1

15. ATP:dUMP phosphotransferase (rxn01517_c0), EC 2.7.4.4, 2.7.4.9
   ATP + H+ + dUMP ⇌ ADP + dUDP  (cytosol)
   Genes: SCJ55905.1

16. dGTP:cytidine 5'-phosphotransferase (rxn01510_c0), EC 2.7.1.48
   dGTP + Cytidine ⇌ CMP + H+ + dGDP  (cytosol)
   Genes: SCI10469.1 or SCI81241.1 or SCI95557.1

17. ATP:dTMP phosphotransferase (rxn01513_c0), EC 2.7.4.12, 2.7.4.13, 2.7.4.9
   ATP + H+ + dTMP ⇌ ADP + dTDP  (cytosol)
   Genes: SCJ55905.1

18. ATP:dTDP phosphotransferase (rxn01512_c0), EC 2.7.4.6
   ATP + dTDP → ADP + TTP  (cytosol)

19. dTTP:cytidine 5'-phosphotransferase (rxn01515_c0), EC 2.7.1.48
   TTP + Cytidine → CMP + H+ + dTDP  (cytosol)
   Genes: SCI10469.1 or SCI81241.1 or SCI95557.1

20. UTP:uridine 5'-phosphotransferase (rxn00712_c0), EC 2.7.1.48
   UTP + Uridine → UDP + H+ + UMP  (cytosol)
   Genes: SCI10469.1 or SCI81241.1 or SCI95557.1

21. Uridine:phosphate alpha-D-ribosyltransferase (rxn01366_c0), EC 2.4.2.2, 2.4.2.3
   Phosphate + Uridine ⇌ Uracil + Ribose 1-phosphate  (cytosol)
   Genes: SCI39949.1 or SCJ28626.1 or SCI84826.1

22. UMP:diphosphate phospho-alpha-D-ribosyltransferase (rxn00711_c0), EC 2.4.2.9
   Uracil + PRPP → PPi + H+ + UMP  (cytosol)
   Genes: SCJ39874.1 and (SCI09667.1 or SCJ14601.1)

23. deoxyuridine:orthophosphate 2-deoxy-D-ribosyltransferase (rxn01799_c0), EC 2.4.2.1, 2.4.2.23, 2.4.2.3
   Phosphate + Deoxyuridine ⇌ Uracil + deoxyribose-1-phosphate  (cytosol)
   Genes: SCI39949.1 or SCJ28626.1 or SCI39869.1 or SCI99691.1

24. thymidine:phosphate deoxy-alpha-D-ribosyltransferase (rxn01146_c0), EC 2.4.2.2, 2.4.2.4
   Thymidine + Phosphate ⇌ Thymine + deoxyribose-1-phosphate  (cytosol)
   Genes: SCI39949.1 or SCJ28626.1

25. Cytidine:orthophosphate alpha-D-ribosyltransferase (rxn01648_c0), EC 2.4.2.2
   Phosphate + Cytidine ⇌ Cytosine + Ribose 1-phosphate  (cytosol)
   Genes: SCI39949.1 or SCJ28626.1

26. Cytosine aminohydrolase (rxn00717_c0), EC 3.5.4.1
   Cytosine + H2O + H+ → Uracil + NH3  (cytosol)
   Genes: SCI47530.1

27. GTP:uridine 5'-phosphotransferase (rxn00713_c0), EC 2.7.1.48
   GTP + Uridine → GDP + H+ + UMP  (cytosol)
   Genes: SCI95557.1

28. ATP:uridine 5'-phosphotransferase (rxn00709_c0), EC 2.7.1.48
   ATP + Uridine → ADP + H+ + UMP  (cytosol)
   Genes: SCI95557.1

29. dATP:cytidine 5'-phosphotransferase (rxn01128_c0), EC 2.7.1.48
   dATP + Cytidine ⇌ CMP + H+ + dADP  (cytosol)
   Genes: SCI10469.1 or SCI81241.1 or SCI95557.1

30. NADPH:oxidized-thioredoxin oxidoreductase (rxn05289_c0), EC 1.6.4.5, 1.8.1.9
   NADPH + H+ + trdox ⇌ NADP + trdrd  (cytosol)
   Genes: SCJ36295.1 or SCI36257.1

31. 2'-Deoxyuridine 5'-triphosphate:oxydized-thioredoxin 2'-oxidoreductase (rxn05235_c0), EC 1.17.4.2
   trdrd + CTP → trdox + H2O + dCTP  (cytosol)
   Genes: SCI81666.1 or SCI09510.1 or SCJ36328.1

32. dCTP aminohydrolase (rxn01672_c0), EC 3.5.4.13
   H2O + H+ + dCTP → NH3 + dUTP  (cytosol)
   Genes: SCJ51331.1

33. dUTP nucleotidohydrolase (rxn01519_c0), EC 3.6.1.19, 3.6.1.23
   H2O + dUTP → PPi + 2 H+ + dUMP  (cytosol)
   Genes: SCJ28553.1 or SCI81616.1 or SCJ26266.1

34. 2'-Deoxyuridine 5'-monophosphate phosphohydrolase (rxn01521_c0), EC 3.1.3.5
   H2O + dUMP → Phosphate + Deoxyuridine  (cytosol)
   Genes: SCI64409.1 or SCI73040.1 or SCJ30677.1 or SCI64409.1 or SCI88121.1

35. ATP:deoxyuridine 5'-phosphotransferase (rxn01518_c0), EC 2.7.1.21
   Deoxyuridine + ATP → ADP + H+ + dUMP  (cytosol)
   Genes: SCI26721.1

36. 5,10-Methylenetetrahydrofolate:dUMP C-methyltransferase (rxn01520_c0), EC 2.1.1.45
   5-10-Methylenetetrahydrofolate + dUMP → dTMP + Dihydrofolate  (cytosol)
   Genes: SCI45035.1 or SCJ41121.1

37. Thymidylate 5'-phosphohydrolase (rxn01145_c0), EC 3.1.3.35, 3.1.3.5
   dTMP + H2O → Phosphate + Thymidine  (cytosol)
   Genes: SCI64409.1 or SCI73040.1 or SCJ30677.1 or SCI88121.1

38. ATP:thymidine 5'-phosphotransferase (rxn01143_c0), EC 2.7.1.21
   ATP + Thymidine → ADP + H+ + dTMP  (cytosol)
   Genes: SCI26721.1

39. 2'-Deoxyuridine 5'-triphosphate:oxydized-thioredoxin 2'-oxidoreductase (rxn05236_c0), EC 1.17.4.2
   UTP + trdrd → H2O + dUTP + trdox  (cytosol)
   Genes: SCI81666.1 or SCI09510.1 or SCJ36328.1

40. 2'-Deoxyuridine 5'-diphosphate:oxidized-thioredoxin 2'-oxidoreductase (rxn06075_c0), EC 1.17.4.1
   UDP + trdrd → H2O + dUDP + trdox  (cytosol)
   Genes: SCI40928.1 or SCI40903.1

41. ATP:CDP phosphotransferase (rxn00409_c0), EC 2.7.4.6
   ATP + CDP → ADP + CTP  (cytosol)

42. CTP aminohydrolase (rxn00407_c0), EC 3.5.4.13
   H2O + CTP + H+ → NH3 + UTP  (cytosol)
   Genes: SCJ51331.1

43. Uridine triphosphate pyrophosphohydrolase (rxn00463_c0), EC 3.6.1.19, 3.6.1.8
   H2O + UTP → PPi + 2 H+ + UMP  (cytosol)
   Genes: SCI71191.1

44. UTP:L-glutamine amido-ligase (ADP-forming) (rxn00412_c0), EC 6.3.4.2
   H2O + ATP + L-Glutamine + UTP → ADP + Phosphate + L-Glutamate + CTP + 2 H+  (cytosol)
   Genes: SCJ30326.1 or SCI45386.1

45. CTP diphosphohydrolase (diphosphate-forming) (rxn00367_c0), EC 3.6.1.-, 3.6.1.65, 3.6.1.8
   H2O + CTP → PPi + CMP + 2 H+  (cytosol)
   Genes: SCI71191.1

46. UTP:ammonia ligase(ADP-forming) (rxn00410_c0), EC 6.3.4.2
   ATP + NH3 + UTP → ADP + Phosphate + CTP + 2 H+  (cytosol)
   Genes: SCJ30326.1 or SCI45386.1

47. UTP:cytidine 5'-phosphotransferase (rxn00368_c0), EC 2.7.1.48
   UTP + Cytidine → UDP + CMP + H+  (cytosol)
   Genes: SCI95557.1

48. 2'-Deoxycytidine 5'-monophosphate phosphohydrolase (rxn01218_c0), EC 3.1.3.-, 3.1.3.5
   H2O + dCMP → Deoxycytidine + Phosphate  (cytosol)
   Genes: SCI73040.1 or SCJ30677.1 or SCI88121.1 or SCI64409.1

49. Deoxycytidine aminohydrolase (rxn01800_c0), EC 3.5.4.14, 3.5.4.5
   H2O + H+ + Deoxycytidine → NH3 + Deoxyuridine  (cytosol)
   Genes: SCI39844.1 or SCJ16667.1 or SCJ54890.1

50. dCMP aminohydrolase (rxn01217_c0), EC 3.5.4.12
   H2O + H+ + dCMP → dUMP + NH3  (cytosol)
   Genes: SCJ14572.1

51. (S)-Dihydroorotate amidohydrolase (rxn01465_c0), EC 3.5.2.3
   S-Dihydroorotate + H2O ⇌ N-Carbamoyl-L-aspartate + H+  (cytosol)
   Genes: SCJ59406.1 or SCI40440.1

52. Cytidine-5'-monophosphate phosphohydrolase (rxn00363_c0), EC 3.1.3.5, 3.1.3.91
   H2O + CMP → Phosphate + Cytidine  (cytosol)
   Genes: SCI64409.1 or SCI73040.1 or SCJ30677.1 or SCI88121.1

53. GTP:cytidine 5'-phosphotransferase (rxn00369_c0), EC 2.7.1.-, 2.7.1.48
   GTP + Cytidine → GDP + CMP + H+  (cytosol)
   Genes: SCI95557.1

54. ATP:cytidine 5'-phosphotransferase (rxn00365_c0), EC 2.7.1.-, 2.7.1.213, 2.7.1.48
   ATP + Cytidine → ADP + CMP + H+  (cytosol)
   Genes: SCI95557.1

55. Cytidine aminohydrolase (rxn01368_c0), EC 3.5.4.5
   H2O + H+ + Cytidine → NH3 + Uridine  (cytosol)
   Genes: SCI39844.1 or SCJ16667.1 or SCJ54890.1

56. 5-Methylcytosine aminohydrolase (rxn01025_c0), EC 3.5.4.1
   5-Methylcytosine + H2O + H+ → NH3 + Thymine  (cytosol)
   Genes: SCI47530.1

57. P1,P4-bis(5'-uridyl)-tetraphosphate uridylohydrolase (rxn00714_c0), EC 3.6.1.17
   UppppU + H2O → UTP + H+ + UMP  (cytosol)
   Genes: SCI14827.1 or SCJ14207.1

58. hydrogen-carbonate:L-glutamine amido-ligase (ADP-forming, carbamate-phosphorylating) (rxn00414_c0), EC 6.3.5.5
   H2O + 2 ATP + L-Glutamine + H2CO3 → 2 ADP + Phosphate + L-Glutamate + 2 H+ + Carbamoylphosphate  (cytosol)
   Genes: (SCJ59348.1 or SCI67307.1) and (SCJ59392.1 or SCI67285.1)

59. Carbamoyl-phosphate:L-aspartate carbamoyltransferase (rxn01018_c0), EC 2.1.3.2
   L-Aspartate + Carbamoylphosphate → Phosphate + H+ + N-Carbamoyl-L-aspartate  (cytosol)
   Genes: SCI26357.1 or SCJ59419.1 or SCI26334.1

60. (S)-dihydroorotate:NAD+ oxidoreductase (rxn01361_c0), EC 1.3.1.14, 1.3.3.2
   NAD + S-Dihydroorotate ⇌ NADH + H+ + Orotate  (cytosol)
   Genes: SCJ01627.1 or SCI40372.1 or SCI40398.1 or SCJ01602.1

61. Orotidine-5'-phosphate:diphosphate phospho-alpha-D-ribosyl-transferase (rxn01362_c0), EC 2.4.2.10
   Orotate + PRPP → PPi + H+ + Orotidylic acid  (cytosol)
   Genes: SCI40227.1 or SCJ59471.1

62. orotidine-5'-phosphate carboxy-lyase (UMP-forming) (rxn00710_c0), EC 4.1.1.23
   Orotidylic acid + H+ → UMP + CO2  (cytosol)
   Genes: SCJ59492.1 or SCI40421.1

63. 5,6-Dihydrouracil amidohydrolase (rxn01626_c0), EC 3.5.2.2
   Hydrouracil + H2O → 3-Ureidopropanoate + H+  (cytosol)
   Genes: SCJ13575.1

64. 5,6-Dihydrothymine amidohydrolase (rxn02190_c0), EC 3.5.2.2
   Dihydrothymine + H2O → 3-Ureidoisobutyrate + H+  (cytosol)
   Genes: SCJ13575.1

65. ATP:UDP phosphotransferase (rxn00117_c0), EC 2.7.4.6
   ATP + UDP → ADP + UTP  (cytosol)